Pathway: Metabolic pathways - Mucilaginibacter celer (part 3 of 7)
KEGG pathway muh01100
Organism: Mucilaginibacter celer (Prokaryotes > Bacteria > Bacteroidota > Mucilaginibacter)
Derived from the reference map by orthology, which does not show that the pathway is active here.

[Lipoic acid biosynthesis, plants and bacteria, octanoyl-ACP => dihydrolipoyl-E2/H (module M00881, complete in this genome)]
Step 4: [Glycine cleavage system H]-N6-octanoyl-L-lysine <=> Dihydrolipoylprotein. [Glycine cleavage system H]-N6-octanoyl-L-lysine + [Fe-S] cluster scaffold protein carrying a [4Fe-4S]2+ cluster + 2 S-Adenosyl-L-methionine + 2 Reduced [2Fe-2S] ferredoxin + 8 H+ <=> Dihydrolipoylprotein + [Fe-S] cluster scaffold protein + 2 Hydrogen sulfide + 4 Fe2+ + 2 L-Methionine + 2 5'-Deoxyadenosine + 2 Oxidized [2Fe-2S] ferredoxin (R12424, EC 2.8.1.8). Catalysed by lipoyl synthase: lipA.

[UDP-GalNAcA biosynthesis, UDP-GlcNAc => UDP-GalNAcA (module M01036, complete in this genome)]
Step 1: UDP-N-acetyl-alpha-D-glucosamine <=> UDP-N-acetyl-2-amino-2-deoxy-D-glucuronate. UDP-N-acetyl-alpha-D-glucosamine + 2 NAD+ + H2O <=> UDP-N-acetyl-2-amino-2-deoxy-D-glucuronate + 2 NADH + 2 H+ (R00421, EC 1.1.1.136). Catalysed by UDP-N-acetyl-D-glucosamine/UDP-N-acetyl-D-galactosamine dehydrogenase: HYN43_009745, HYN43_025470.
Step 2: UDP-N-acetyl-2-amino-2-deoxy-D-glucuronate <=> UDP-N-acetyl-D-galactosaminuronic acid (R08706, EC 5.1.3.45). Catalysed by UDP-N-acetylglucosamine/UDP-N-acetyl-alpha-D-glucosaminouronate 4-epimerase: HYN43_025475.
Step 3: From the substrate of step 1: UDP-N-acetyl-alpha-D-glucosamine <=> UDP-N-acetyl-D-galactosamine (R00418, EC 5.1.3.7). Catalysed by UDP-N-acetylglucosamine/UDP-N-acetyl-alpha-D-glucosaminouronate 4-epimerase: HYN43_025475.
Step 4: UDP-N-acetyl-D-galactosamine <=> UDP-N-acetyl-D-galactosaminuronic acid. UDP-N-acetyl-D-galactosamine + 2 NAD+ + H2O <=> UDP-N-acetyl-D-galactosaminuronic acid + 2 NADH + 2 H+ (R06894, EC 1.1.1.-). Catalysed by UDP-N-acetyl-D-glucosamine/UDP-N-acetyl-D-galactosamine dehydrogenase: HYN43_009745, HYN43_025470.

[Astaxanthin biosynthesis, beta-carotene => astaxanthin (module M01044, complete in this genome)]
Step 1: beta-Carotene <=> Echinenone. beta-Carotene + 2 Reduced acceptor + 2 Oxygen <=> Echinenone + 2 Acceptor + 3 H2O (R05345, EC 1.14.99.63). Catalysed by beta-carotene/zeaxanthin 4-ketolase: HYN43_029965.
Step 2: Echinenone <=> Canthaxanthin. Echinenone + 2 Reduced acceptor + 2 Oxygen <=> Canthaxanthin + 2 Acceptor + 3 H2O (R07563, EC 1.14.99.63). Catalysed by beta-carotene/zeaxanthin 4-ketolase: HYN43_029965.
Step 3: Canthaxanthin <=> Phoenicoxanthin. Canthaxanthin + 2 Reduced ferredoxin + H+ + Oxygen <=> Phoenicoxanthin + 2 Oxidized ferredoxin + H2O (R07568, EC 1.14.15.24). Catalysed by beta-carotene 3-hydroxylase: HYN43_019580, HYN43_020770.
Step 4: Phoenicoxanthin <=> Astaxanthin. Phoenicoxanthin + 2 Reduced ferredoxin + H+ + Oxygen <=> Astaxanthin + 2 Oxidized ferredoxin + H2O (R07572, EC 1.14.15.24). Catalysed by beta-carotene 3-hydroxylase: HYN43_019580, HYN43_020770.

[C10-C20 isoprenoid biosynthesis, bacteria (module M00364, complete in this genome)]
Step 1: Dimethylallyl diphosphate + Isopentenyl diphosphate <=> Geranyl diphosphate. Dimethylallyl diphosphate + Isopentenyl diphosphate <=> Diphosphate + Geranyl diphosphate (R01658, EC 2.5.1.1). Catalysed by geranylgeranyl diphosphate synthase, type II: HYN43_011465.
Step 2: Geranyl diphosphate + Isopentenyl diphosphate <=> trans,trans-Farnesyl diphosphate. Geranyl diphosphate + Isopentenyl diphosphate <=> Diphosphate + trans,trans-Farnesyl diphosphate (R02003, EC 2.5.1.10). Catalysed by geranylgeranyl diphosphate synthase, type II: HYN43_011465.
Step 3: trans,trans-Farnesyl diphosphate + Isopentenyl diphosphate <=> Geranylgeranyl diphosphate. trans,trans-Farnesyl diphosphate + Isopentenyl diphosphate <=> Diphosphate + Geranylgeranyl diphosphate (R02061, EC 2.5.1.29). Catalysed by geranylgeranyl diphosphate synthase, type II: HYN43_011465.

[Proline biosynthesis, glutamate => proline (module M00015, complete in this genome)]
Step 1: L-Glutamate <=> L-Glutamyl 5-phosphate. ATP + L-Glutamate <=> ADP + L-Glutamyl 5-phosphate (R00239, EC 2.7.2.11). Catalysed by glutamate 5-kinase: proB (HYN43_005855).
Step 2: L-Glutamyl 5-phosphate <=> L-Glutamate 5-semialdehyde. L-Glutamate 5-semialdehyde + Orthophosphate + NADP+ <=> L-Glutamyl 5-phosphate + NADPH + H+ (R03313, EC 1.2.1.41). Catalysed by glutamate-5-semialdehyde dehydrogenase: HYN43_005850.
Step 3: L-Glutamate 5-semialdehyde <=> (S)-1-Pyrroline-5-carboxylate. L-Glutamate 5-semialdehyde <=> (S)-1-Pyrroline-5-carboxylate + H2O (R03314). Non-enzymatic.
Step 4: (S)-1-Pyrroline-5-carboxylate <=> L-Proline. L-Proline + NADP+ <=> (S)-1-Pyrroline-5-carboxylate + NADPH + H+ (R01251, EC 1.5.1.2). Catalysed by pyrroline-5-carboxylate reductase: proC (HYN43_011625).

[GDP-Man biosynthesis, Fru-6P => GDP-Man (module M01000, complete in this genome)]
Step 1: D-Fructose 6-phosphate <=> D-Mannose 6-phosphate. D-Mannose 6-phosphate <=> D-Fructose 6-phosphate (R00772, EC 5.3.1.8). Catalysed by mannose-6-phosphate isomerase: HYN43_001295.
Step 2: D-Mannose 6-phosphate <=> D-Mannose 1-phosphate (R01818, EC 5.4.2.8). Catalysed by phosphomannomutase: glmM (HYN43_006835).
Step 3: D-Mannose 1-phosphate <=> GDP-mannose. GTP + D-Mannose 1-phosphate <=> Diphosphate + GDP-mannose (R00885, EC 2.7.7.13). Catalysed by mannose-1-phosphate guanylyltransferase: HYN43_012125.

[Proline degradation, proline => glutamate (module M00970, complete in this genome)]
Step 1: L-Proline <=> (S)-1-Pyrroline-5-carboxylate. L-Proline + Quinone <=> (S)-1-Pyrroline-5-carboxylate + Hydroquinone (R01253, EC 1.5.5.2). Catalysed by proline dehydrogenase: HYN43_008630.
Step 2: (S)-1-Pyrroline-5-carboxylate <=> L-Glutamate 5-semialdehyde. L-Glutamate 5-semialdehyde <=> (S)-1-Pyrroline-5-carboxylate + H2O (R03314). Non-enzymatic.
Step 3: L-Glutamate 5-semialdehyde <=> L-Glutamate. L-Glutamate 5-semialdehyde + NADP+ + H2O <=> L-Glutamate + NADPH + H+ (R13148, EC 1.2.1.88). Catalysed by 1-pyrroline-5-carboxylate dehydrogenase: pruA (HYN43_028335).

[GDP-L-Fuc biosynthesis, GDP-Man => GDP-L-Fuc (module M01016, complete in this genome)]
Step 1: GDP-mannose <=> GDP-4-dehydro-6-deoxy-D-mannose. GDP-mannose <=> GDP-4-dehydro-6-deoxy-D-mannose + H2O (R00888, EC 4.2.1.47). Catalysed by GDPmannose 4,6-dehydratase: gmd (HYN43_018115), gmd (HYN43_020255).
Step 2: GDP-4-dehydro-6-deoxy-D-mannose <=> GDP-L-fucose. GDP-L-fucose + NADP+ <=> GDP-4-dehydro-6-deoxy-D-mannose + NADPH + H+ (R05692, EC 1.1.1.271). Catalysed by GDP-L-fucose synthase: HYN43_018110.

[KDO2-lipid A biosynthesis, Raetz pathway, LpxL-LpxM type (module M00060, partly present)]
Step 1: UDP-N-acetyl-alpha-D-glucosamine <=> UDP-3-O-(3-hydroxytetradecanoyl)-N-acetylglucosamine. (3R)-3-Hydroxytetradecanoyl-[acyl-carrier protein] + UDP-N-acetyl-alpha-D-glucosamine <=> Acyl-carrier protein + UDP-3-O-(3-hydroxytetradecanoyl)-N-acetylglucosamine (R04567, EC 2.3.1.129). Catalysed by UDP-N-acetylglucosamine acyltransferase: HYN43_024350.
Step 2: UDP-3-O-(3-hydroxytetradecanoyl)-N-acetylglucosamine <=> UDP-3-O-(3-hydroxytetradecanoyl)-D-glucosamine. UDP-3-O-(3-hydroxytetradecanoyl)-N-acetylglucosamine + H2O <=> UDP-3-O-(3-hydroxytetradecanoyl)-D-glucosamine + Acetate (R04587, EC 3.5.1.108). Catalysed by UDP-3-O-[3-hydroxymyristoyl] N-acetylglucosamine deacetylase / 3-hydroxyacyl-[acyl-carrier-protein] dehydratase: HYN43_024345.
Step 3: UDP-3-O-(3-hydroxytetradecanoyl)-D-glucosamine <=> UDP-2,3-bis(3-hydroxytetradecanoyl)glucosamine. UDP-3-O-(3-hydroxytetradecanoyl)-D-glucosamine + (3R)-3-Hydroxytetradecanoyl-[acyl-carrier protein] <=> UDP-2,3-bis(3-hydroxytetradecanoyl)glucosamine + Acyl-carrier protein (R04550, EC 2.3.1.191). Catalysed by UDP-3-O-[3-hydroxymyristoyl] glucosamine N-acyltransferase: lpxD (HYN43_024340).
Step 4: UDP-2,3-bis(3-hydroxytetradecanoyl)glucosamine <=> Lipid X. UDP-2,3-bis(3-hydroxytetradecanoyl)glucosamine + H2O <=> UMP + Lipid X (R04549, EC 3.6.1.54). Catalysed by UDP-2,3-diacylglucosamine hydrolase: HYN43_026115.
Step 5: UDP-2,3-bis(3-hydroxytetradecanoyl)glucosamine + Lipid X <=> Lipid A disaccharide. UDP-2,3-bis(3-hydroxytetradecanoyl)glucosamine + Lipid X <=> UDP + Lipid A disaccharide (R04606, EC 2.4.1.182). Catalysed by lipid-A-disaccharide synthase: HYN43_021895.
Step 6: Lipid A disaccharide <=> 2,3,2'3'-Tetrakis(3-hydroxytetradecanoyl)-D-glucosaminyl-1,6-beta-D-glucosamine 1,4'-bisphosphate. ATP + Lipid A disaccharide <=> ADP + 2,3,2'3'-Tetrakis(3-hydroxytetradecanoyl)-D-glucosaminyl-1,6-beta-D-glucosamine 1,4'-bisphosphate (R04657, EC 2.7.1.130). Catalysed by tetraacyldisaccharide 4'-kinase: lpxK (HYN43_028420).
Step 7: 2,3,2'3'-Tetrakis(3-hydroxytetradecanoyl)-D-glucosaminyl-1,6-beta-D-glucosamine 1,4'-bisphosphate <=> 3-Deoxy-D-manno-octulosonyl-lipid IV(A). 2,3,2'3'-Tetrakis(3-hydroxytetradecanoyl)-D-glucosaminyl-1,6-beta-D-glucosamine 1,4'-bisphosphate + CMP-3-deoxy-D-manno-octulosonate <=> 3-Deoxy-D-manno-octulosonyl-lipid IV(A) + CMP (R04658, EC 2.4.99.12). Catalysed by 3-deoxy-D-manno-octulosonic-acid transferase: HYN43_030005.
Step 8: 3-Deoxy-D-manno-octulosonyl-lipid IV(A) <=> KDO2-lipid IVA. 3-Deoxy-D-manno-octulosonyl-lipid IV(A) + CMP-3-deoxy-D-manno-octulosonate <=> KDO2-lipid IVA + CMP (R05074, EC 2.4.99.13). Catalysed by 3-deoxy-D-manno-octulosonic-acid transferase: HYN43_030005.
Step 9: KDO2-lipid IVA <=> Lauroyl-KDO2-lipid IV(A). Dodecanoyl-[acyl-carrier protein] + KDO2-lipid IVA <=> Lauroyl-KDO2-lipid IV(A) + Acyl-carrier protein (R05146, EC 2.3.1.241). Catalysed by Kdo2-lipid IVA lauroyltransferase/acyltransferase: HYN43_009210.
Step 10: Lauroyl-KDO2-lipid IV(A) <=> KDO2-lipid A. Reaction R05075. No gene is listed for this step.

[Lysine biosynthesis, succinyl-DAP pathway, aspartate => lysine (module M00016, partly present)]
Step 1: L-Aspartate <=> 4-Phospho-L-aspartate. Reaction R00480 (HYN43_011630, HYN43_014890, HYN43_016400, HYN43_023460), as in step 1 of module M00018.
Step 2: 4-Phospho-L-aspartate <=> L-Aspartate 4-semialdehyde. Reaction R02291 (HYN43_029920), as in step 2 of module M00018.
Step 3: L-Aspartate 4-semialdehyde <=> (2S,4S)-4-Hydroxy-2,3,4,5-tetrahydrodipicolinate. L-Aspartate 4-semialdehyde + Pyruvate <=> (2S,4S)-4-Hydroxy-2,3,4,5-tetrahydrodipicolinate + H2O (R10147, EC 4.3.3.7). Catalysed by 4-hydroxy-tetrahydrodipicolinate synthase: HYN43_018620.
Step 4: (2S,4S)-4-Hydroxy-2,3,4,5-tetrahydrodipicolinate <=> 2,3,4,5-Tetrahydrodipicolinate. 2,3,4,5-Tetrahydrodipicolinate + NAD+ + H2O <=> (2S,4S)-4-Hydroxy-2,3,4,5-tetrahydrodipicolinate + NADH + H+ (R04198, EC 1.17.1.8). Catalysed by 4-hydroxy-tetrahydrodipicolinate reductase: dapB (HYN43_027130). Alternatively: 2,3,4,5-Tetrahydrodipicolinate + NADP+ + H2O <=> (2S,4S)-4-Hydroxy-2,3,4,5-tetrahydrodipicolinate + NADPH + H+ (R04199, EC 1.17.1.8). Catalysed by 4-hydroxy-tetrahydrodipicolinate reductase: dapB.
Step 5: 2,3,4,5-Tetrahydrodipicolinate <=> N-Succinyl-2-L-amino-6-oxoheptanedioate. Succinyl-CoA + 2,3,4,5-Tetrahydrodipicolinate + H2O <=> CoA + N-Succinyl-2-L-amino-6-oxoheptanedioate (R04365, EC 2.3.1.117). Catalysed by 2,3,4,5-tetrahydropyridine-2,6-dicarboxylate N-succinyltransferase: HYN43_018050.
Step 6: N-Succinyl-2-L-amino-6-oxoheptanedioate <=> N-Succinyl-LL-2,6-diaminoheptanedioate. N-Succinyl-LL-2,6-diaminoheptanedioate + 2-Oxoglutarate <=> N-Succinyl-2-L-amino-6-oxoheptanedioate + L-Glutamate (R04475, EC 2.6.1.17). Catalysed by acetylornithine/N-succinyldiaminopimelate aminotransferase: HYN43_011595.
Step 7: N-Succinyl-LL-2,6-diaminoheptanedioate <=> LL-2,6-Diaminoheptanedioate. Reaction R02734. No gene is listed for this step.
Step 8: LL-2,6-Diaminoheptanedioate <=> meso-2,6-Diaminoheptanedioate (R02735, EC 5.1.1.7). Catalysed by diaminopimelate epimerase: HYN43_023335.
Step 9: meso-2,6-Diaminoheptanedioate <=> L-Lysine. meso-2,6-Diaminoheptanedioate <=> L-Lysine + CO2 (R00451, EC 4.1.1.20). Catalysed by diaminopimelate decarboxylase: lysA (HYN43_016405).

[Methionine biosynthesis, aspartate => homoserine => methionine (module M00017, partly present)]
Step 1: L-Aspartate <=> 4-Phospho-L-aspartate. Reaction R00480 (HYN43_011630, HYN43_014890, HYN43_016400, HYN43_023460), as in step 1 of module M00018.
Step 2: 4-Phospho-L-aspartate <=> L-Aspartate 4-semialdehyde. Reaction R02291 (HYN43_029920), as in step 2 of module M00018.
Step 3: L-Aspartate 4-semialdehyde <=> L-Homoserine. Reaction R01773 (HYN43_009515, HYN43_023460), as in step 3 of module M00018. Alternatively: Reaction R01775 (HYN43_009515, HYN43_023460), as in step 3 of module M00018.
Step 4: L-Homoserine <=> O-Succinyl-L-homoserine. Succinyl-CoA + L-Homoserine <=> CoA + O-Succinyl-L-homoserine (R01777, EC 2.3.1.46). Catalysed by homoserine O-acetyltransferase/O-succinyltransferase: metX (HYN43_009510).
Step 5: O-Succinyl-L-homoserine <=> L-Cystathionine. O-Succinyl-L-homoserine + L-Cysteine <=> L-Cystathionine + Succinate (R03260, EC 2.5.1.48). Catalysed by cystathionine gamma-synthase: HYN43_009500.
Step 6: From the product of step 3: L-Homoserine <=> O-Phospho-L-homoserine. Reaction R01771 (HYN43_023465), as in step 4 of module M00018.
Step 7: O-Phospho-L-homoserine <=> L-Cystathionine. Reaction R13363. No gene is listed for this step.
Step 8: L-Cystathionine <=> L-Homocysteine. Reaction R01286. No gene is listed for this step.
Step 9: L-Homocysteine <=> L-Methionine. 5-Methyltetrahydrofolate + L-Homocysteine <=> Tetrahydrofolate + L-Methionine (R00946, EC 2.1.1.13). Catalysed by 5-methyltetrahydrofolate--homocysteine methyltransferase: HYN43_022790. Alternatively: 5-Methyltetrahydropteroyltri-L-glutamate + L-Homocysteine <=> Tetrahydropteroyltri-L-glutamate + L-Methionine (R04405, EC 2.1.1.14). Catalysed by 5-methyltetrahydropteroyltriglutamate--homocysteine methyltransferase: HYN43_009800.

[Riboflavin biosynthesis, plants and bacteria, GTP => riboflavin/FMN/FAD (module M00125, partly present)]
Step 1: GTP <=> 2,5-Diamino-6-(5-phospho-D-ribosylamino)pyrimidin-4(3H)-one. GTP + 4 H2O <=> Formate + 2,5-Diamino-6-(5-phospho-D-ribosylamino)pyrimidin-4(3H)-one + 2 Orthophosphate (R00425, EC 3.5.4.25). Catalysed by 3,4-dihydroxy 2-butanone 4-phosphate synthase / GTP cyclohydrolase II: HYN43_022045.
Step 2: 2,5-Diamino-6-(5-phospho-D-ribosylamino)pyrimidin-4(3H)-one <=> 5-Amino-6-(5'-phosphoribosylamino)uracil. 2,5-Diamino-6-(5-phospho-D-ribosylamino)pyrimidin-4(3H)-one + H2O <=> 5-Amino-6-(5'-phosphoribosylamino)uracil + Ammonia (R03459, EC 3.5.4.26). Catalysed by diaminohydroxyphosphoribosylaminopyrimidine deaminase / 5-amino-6-(5-phosphoribosylamino)uracil reductase: ribD (HYN43_009240).
Step 3: 5-Amino-6-(5'-phosphoribosylamino)uracil <=> 5-Amino-6-(5'-phospho-D-ribitylamino)uracil. 5-Amino-6-(5'-phospho-D-ribitylamino)uracil + NADP+ <=> 5-Amino-6-(5'-phosphoribosylamino)uracil + NADPH + H+ (R03458, EC 1.1.1.193). Catalysed by diaminohydroxyphosphoribosylaminopyrimidine deaminase / 5-amino-6-(5-phosphoribosylamino)uracil reductase: ribD.
Step 4: 5-Amino-6-(5'-phospho-D-ribitylamino)uracil <=> 5-Amino-6-(1-D-ribitylamino)uracil. Reaction R07280. No gene is listed for this step.
Step 5: New starting compound: D-Ribulose 5-phosphate <=> L-3,4-Dihydroxybutan-2-one 4-phosphate. D-Ribulose 5-phosphate <=> L-3,4-Dihydroxybutan-2-one 4-phosphate + Formate (R07281, EC 4.1.99.12). Catalysed by 3,4-dihydroxy 2-butanone 4-phosphate synthase / GTP cyclohydrolase II: HYN43_022045.
Step 6: 5-Amino-6-(1-D-ribitylamino)uracil + L-3,4-Dihydroxybutan-2-one 4-phosphate <=> 6,7-Dimethyl-8-(D-ribityl)lumazine. 5-Amino-6-(1-D-ribitylamino)uracil + L-3,4-Dihydroxybutan-2-one 4-phosphate <=> 6,7-Dimethyl-8-(D-ribityl)lumazine + 2 H2O + Orthophosphate (R04457, EC 2.5.1.78). Catalysed by 6,7-dimethyl-8-ribityllumazine synthase: HYN43_021235.
Step 7: 6,7-Dimethyl-8-(D-ribityl)lumazine <=> Riboflavin. 2 6,7-Dimethyl-8-(D-ribityl)lumazine <=> Riboflavin + 5-Amino-6-(1-D-ribitylamino)uracil (R00066, EC 2.5.1.9). Catalysed by riboflavin synthase: HYN43_006930.
Step 8: Riboflavin <=> FMN. ATP + Riboflavin <=> ADP + FMN (R00549, EC 2.7.1.26). Catalysed by riboflavin kinase / FMN adenylyltransferase: HYN43_027055.
Step 9: FMN <=> FAD. ATP + FMN <=> Diphosphate + FAD (R00161, EC 2.7.7.2). Catalysed by riboflavin kinase / FMN adenylyltransferase: HYN43_027055.

[Pimeloyl-ACP biosynthesis, BioC-BioH pathway, malonyl-ACP => pimeloyl-ACP (module M00572, partly present)]
Step 1: Malonyl-[acyl-carrier protein] <=> Malonyl-[acp] methyl ester. Reaction R09543. No gene is listed for this step.
Step 2: Malonyl-[acp] methyl ester <=> 3-Ketoglutaryl-[acp] methyl ester. Malonyl-[acp] methyl ester + Malonyl-[acyl-carrier protein] <=> 3-Ketoglutaryl-[acp] methyl ester + CO2 + Acyl-carrier protein (R10115, EC 2.3.1.179, 2.3.1.41). Catalysed by 3-oxoacyl-[acyl-carrier-protein] synthase I: HYN43_023225, HYN43_023255; 3-oxoacyl-[acyl-carrier-protein] synthase II: fabF, HYN43_023280.
Step 3: 3-Ketoglutaryl-[acp] methyl ester <=> 3-Hydroxyglutaryl-[acp] methyl ester. 3-Ketoglutaryl-[acp] methyl ester + NADPH + H+ <=> 3-Hydroxyglutaryl-[acp] methyl ester + NADP+ (R10116, EC 1.1.1.100). Catalysed by 3-oxoacyl-[acyl-carrier protein] reductase: HYN43_010255, HYN43_020785, HYN43_020885, fabG, HYN43_023435, HYN43_026685, HYN43_026690.
Step 4: 3-Hydroxyglutaryl-[acp] methyl ester <=> Enoylglutaryl-[acp] methyl ester. 3-Hydroxyglutaryl-[acp] methyl ester <=> Enoylglutaryl-[acp] methyl ester + H2O (R10117, EC 4.2.1.59). Catalysed by 3-hydroxyacyl-[acyl-carrier-protein] dehydratase: HYN43_023300.
Step 5: Enoylglutaryl-[acp] methyl ester <=> Glutaryl-[acp] methyl ester. Enoylglutaryl-[acp] methyl ester + NADPH + H+ <=> Glutaryl-[acp] methyl ester + NADP+ (R10118, EC 1.3.1.10). Catalysed by enoyl-[acyl-carrier protein] reductase I: HYN43_000170.
Step 6: Glutaryl-[acp] methyl ester <=> 3-Ketopimeloyl-[acp] methyl ester. Glutaryl-[acp] methyl ester + Malonyl-[acyl-carrier protein] <=> 3-Ketopimeloyl-[acp] methyl ester + CO2 + Acyl-carrier protein (R10119, EC 2.3.1.179, 2.3.1.41). Catalysed by 3-oxoacyl-[acyl-carrier-protein] synthase I: HYN43_023225, HYN43_023255; 3-oxoacyl-[acyl-carrier-protein] synthase II: fabF, HYN43_023280.
Step 7: 3-Ketopimeloyl-[acp] methyl ester <=> 3-Hydroxypimeloyl-[acp] methyl ester. 3-Ketopimeloyl-[acp] methyl ester + NADPH + H+ <=> 3-Hydroxypimeloyl-[acp] methyl ester + NADP+ (R10120, EC 1.1.1.100). Catalysed by 3-oxoacyl-[acyl-carrier protein] reductase: HYN43_010255, HYN43_020785, HYN43_020885, fabG, HYN43_023435, HYN43_026685, HYN43_026690.
Step 8: 3-Hydroxypimeloyl-[acp] methyl ester <=> Enoylpimeloyl-[acp] methyl ester. 3-Hydroxypimeloyl-[acp] methyl ester <=> Enoylpimeloyl-[acp] methyl ester + H2O (R10121, EC 4.2.1.59). Catalysed by 3-hydroxyacyl-[acyl-carrier-protein] dehydratase: HYN43_023300.
Step 9: Enoylpimeloyl-[acp] methyl ester <=> Pimeloyl-[acyl-carrier protein] methyl ester. Enoylpimeloyl-[acp] methyl ester + NADPH + H+ <=> Pimeloyl-[acyl-carrier protein] methyl ester + NADP+ (R10122, EC 1.3.1.10). Catalysed by enoyl-[acyl-carrier protein] reductase I: HYN43_000170.
Step 10: Pimeloyl-[acyl-carrier protein] methyl ester <=> Pimeloyl-[acyl-carrier protein]. Reaction R09725. No gene is listed for this step.

[De novo pyrimidine biosynthesis, glutamine (+ PRPP) => UMP (module M00051, partly present)]
Step 1: L-Glutamine <=> Carbamoyl phosphate. 2 ATP + L-Glutamine + HCO3- + H2O <=> 2 ADP + Orthophosphate + L-Glutamate + Carbamoyl phosphate (R00575, EC 6.3.5.5). Catalysed by carbamoyl-phosphate synthase large subunit: HYN43_021545; carbamoyl-phosphate synthase small subunit: HYN43_028680.
Step 2: Carbamoyl phosphate <=> N-Carbamoyl-L-aspartate. Carbamoyl phosphate + L-Aspartate <=> Orthophosphate + N-Carbamoyl-L-aspartate (R01397, EC 2.1.3.2). Catalysed by aspartate carbamoyltransferase catalytic subunit: HYN43_016805.
Step 3: N-Carbamoyl-L-aspartate <=> (S)-Dihydroorotate. (S)-Dihydroorotate + H2O <=> N-Carbamoyl-L-aspartate (R01993, EC 3.5.2.3). Catalysed by dihydroorotase: HYN43_006685, HYN43_014050.
Step 4: (S)-Dihydroorotate <=> Orotate. (S)-Dihydroorotate + Quinone <=> Orotate + Hydroquinone (R01868, EC 1.3.5.2). Catalysed by dihydroorotate dehydrogenase: HYN43_000875.
Step 5: Orotate + 5-Phospho-alpha-D-ribose 1-diphosphate <=> Orotidine 5'-phosphate. Orotidine 5'-phosphate + Diphosphate <=> Orotate + 5-Phospho-alpha-D-ribose 1-diphosphate (R01870, EC 2.4.2.10). Catalysed by orotate phosphoribosyltransferase: HYN43_006555.
Step 6: Orotidine 5'-phosphate <=> UMP. Orotidine 5'-phosphate <=> UMP + CO2 (R00965, EC 4.1.1.23). Catalysed by orotidine-5'-phosphate decarboxylase: pyrF (HYN43_005165).

[Arginine biosynthesis, glutamate => acetylcitrulline => arginine (module M00845, partly present)]
Step 1: L-Glutamate <=> N-Acetyl-L-glutamate. Reaction R00259. No gene is listed for this step.
Step 2: N-Acetyl-L-glutamate <=> N-Acetyl-L-glutamate 5-phosphate. ATP + N-Acetyl-L-glutamate <=> ADP + N-Acetyl-L-glutamate 5-phosphate (R02649, EC 2.7.2.8). Catalysed by acetylglutamate kinase: argB (HYN43_011620).
Step 3: N-Acetyl-L-glutamate 5-phosphate <=> N-Acetyl-L-glutamate 5-semialdehyde. N-Acetyl-L-glutamate 5-semialdehyde + Orthophosphate + NADP+ <=> N-Acetyl-L-glutamate 5-phosphate + NADPH + H+ (R03443, EC 1.2.1.38). Catalysed by N-acetyl-gamma-glutamyl-phosphate reductase: HYN43_011590.
Step 4: N-Acetyl-L-glutamate 5-semialdehyde <=> N-Acetylornithine. N-Acetylornithine + 2-Oxoglutarate <=> N-Acetyl-L-glutamate 5-semialdehyde + L-Glutamate (R02283, EC 2.6.1.11). Catalysed by acetylornithine/N-succinyldiaminopimelate aminotransferase: HYN43_011595.
Step 5: N-Acetylornithine + Carbamoyl phosphate <=> N-Acetyl-L-citrulline. Reaction R07245. No gene is listed for this step.
Step 6: N-Acetyl-L-citrulline <=> L-Citrulline. N-Acetyl-L-citrulline + H2O <=> Acetate + L-Citrulline (R09107, EC 3.5.1.16). Catalysed by acetylornithine deacetylase: HYN43_004150, HYN43_011805.
Step 7: L-Citrulline + L-Aspartate <=> N-(L-Arginino)succinate. ATP + L-Citrulline + L-Aspartate <=> AMP + Diphosphate + N-(L-Arginino)succinate (R01954, EC 6.3.4.5). Catalysed by argininosuccinate synthase: argG (HYN43_011580).
Step 8: N-(L-Arginino)succinate <=> L-Arginine + Fumarate. N-(L-Arginino)succinate <=> Fumarate + L-Arginine (R01086, EC 4.3.2.1). Catalysed by argininosuccinate lyase: argH (HYN43_017030).

[PreQ1 biosynthesis, GTP => 7-Aminomethyl-7-deazaguanine (module M00988, partly present)]
Step 1: GTP <=> Formamidopyrimidine nucleoside triphosphate. Reaction R00428 (folE), as in step 1 of module M00126.
Step 2: Formamidopyrimidine nucleoside triphosphate <=> 2,5-Diaminopyrimidine nucleoside triphosphate. Reaction R05046 (folE), as in step 2 of module M00126.
Step 3: 2,5-Diaminopyrimidine nucleoside triphosphate <=> 2,5-Diamino-6-(5'-triphosphoryl-3',4'-trihydroxy-2'-oxopentyl)-amino-4-oxopyrimidine. Reaction R05048 (folE), as in step 3 of module M00126.
Step 4: 2,5-Diamino-6-(5'-triphosphoryl-3',4'-trihydroxy-2'-oxopentyl)-amino-4-oxopyrimidine <=> 7,8-Dihydroneopterin 3'-triphosphate. Reaction R04639 (folE), as in step 4 of module M00126.
Step 5: 7,8-Dihydroneopterin 3'-triphosphate <=> 6-Carboxy-5,6,7,8-tetrahydropterin. 7,8-Dihydroneopterin 3'-triphosphate + H2O <=> 6-Carboxy-5,6,7,8-tetrahydropterin + Acetaldehyde + Triphosphate (R09959, EC 4.1.2.50). Catalysed by 6-pyruvoyltetrahydropterin/6-carboxytetrahydropterin synthase: queD (HYN43_007485), HYN43_026485.
Step 6: 6-Carboxy-5,6,7,8-tetrahydropterin <=> 7-Carboxy-7-carbaguanine. 6-Carboxy-5,6,7,8-tetrahydropterin <=> 7-Carboxy-7-carbaguanine + Ammonia (R10002, EC 4.3.99.3). Catalysed by 7-carboxy-7-deazaguanine synthase: HYN43_012105.
Step 7: 7-Carboxy-7-carbaguanine <=> 7-Cyano-7-carbaguanine. Reaction R09978. No gene is listed for this step.
Step 8: 7-Cyano-7-carbaguanine <=> 7-Aminomethyl-7-carbaguanine. Reaction R07605. No gene is listed for this step.

[Shikimate pathway, phosphoenolpyruvate + erythrose-4P => chorismate (module M00022, partly present)]
Step 1: Phosphoenolpyruvate + D-Erythrose 4-phosphate <=> 2-Dehydro-3-deoxy-D-arabino-heptonate 7-phosphate. Reaction R01826. No gene is listed for this step.
Step 2: 2-Dehydro-3-deoxy-D-arabino-heptonate 7-phosphate <=> 3-Dehydroquinate. 2-Dehydro-3-deoxy-D-arabino-heptonate 7-phosphate <=> 3-Dehydroquinate + Orthophosphate (R03083, EC 4.2.3.4). Catalysed by 3-dehydroquinate synthase: aroB (HYN43_008620).
Step 3: 3-Dehydroquinate <=> 3-Dehydroshikimate. 3-Dehydroquinate <=> 3-Dehydroshikimate + H2O (R03084, EC 4.2.1.10). Catalysed by 3-dehydroquinate dehydratase II: aroQ (HYN43_009225).
Step 4: 3-Dehydroshikimate <=> Shikimate. Reaction R02413. No gene is listed for this step.
Step 5: Shikimate <=> Shikimate 3-phosphate. ATP + Shikimate <=> ADP + Shikimate 3-phosphate (R02412, EC 2.7.1.71). Catalysed by shikimate kinase: HYN43_029785.
Step 6: Shikimate 3-phosphate <=> 5-O-(1-Carboxyvinyl)-3-phosphoshikimate. Phosphoenolpyruvate + Shikimate 3-phosphate <=> Orthophosphate + 5-O-(1-Carboxyvinyl)-3-phosphoshikimate (R03460, EC 2.5.1.19). Catalysed by 3-phosphoshikimate 1-carboxyvinyltransferase: aroA (HYN43_008595).
Step 7: 5-O-(1-Carboxyvinyl)-3-phosphoshikimate <=> Chorismate. 5-O-(1-Carboxyvinyl)-3-phosphoshikimate <=> Chorismate + Orthophosphate (R01714, EC 4.2.3.5). Catalysed by chorismate synthase: HYN43_008590.

[Trehalose biosynthesis, D-glucose-1P => trehalose (module M00565, partly present)]
Step 1: D-Glucose 1-phosphate <=> ADP-glucose. Reaction R00948 (HYN43_024800), as in step 3 of module M00854.
Step 2: ADP-glucose <=> Amylose. Reaction R02421 (HYN43_021565, HYN43_024805), as in step 4 of module M00854.
Step 3: Amylose <=> Starch. Reaction R02110 (glgB, HYN43_028690, HYN43_029485), as in step 5 of module M00854.
Step 4: Starch <=> Maltodextrin. Starch + n H2O <=> (n+1) Maltodextrin (R11261, EC 3.2.1.68). Catalysed by isoamylase: glgX (HYN43_026445).
Step 5: Maltodextrin <=> 1-alpha-D-[(1->4)-alpha-D-Glucosyl](n-1)-alpha-D-glucopyranoside. Reaction R01824. No gene is listed for this step.
Step 6: 1-alpha-D-[(1->4)-alpha-D-Glucosyl](n-1)-alpha-D-glucopyranoside <=> alpha,alpha-Trehalose. 1-alpha-D-[(1->4)-alpha-D-Glucosyl](n-1)-alpha-D-glucopyranoside + H2O <=> alpha,alpha-Trehalose + Maltodextrin (R11256, EC 3.2.1.141). Catalysed by maltooligosyltrehalose trehalohydrolase: treZ (HYN43_026450).

[NAD biosynthesis, tryptophan => quinolinate => NAD (module M00912, partly present)]
Step 1: L-Tryptophan <=> L-Formylkynurenine. L-Tryptophan + Oxygen <=> L-Formylkynurenine (R00678, EC 1.13.11.11). Catalysed by tryptophan 2,3-dioxygenase: HYN43_019955.
Step 2: L-Formylkynurenine <=> L-Kynurenine. Reaction R01959. No gene is listed for this step.
Step 3: L-Kynurenine <=> 3-Hydroxy-L-kynurenine. Reaction R01960. No gene is listed for this step.
Step 4: 3-Hydroxy-L-kynurenine <=> 3-Hydroxyanthranilate. 3-Hydroxy-L-kynurenine + H2O <=> 3-Hydroxyanthranilate + L-Alanine (R02668, EC 3.7.1.3). Catalysed by kynureninase: kynU (HYN43_009405).
Step 5: 3-Hydroxyanthranilate <=> 2-Amino-3-carboxymuconate semialdehyde. Reaction R02665. No gene is listed for this step.
Step 6: 2-Amino-3-carboxymuconate semialdehyde <=> Quinolinate. Quinolinate + H2O <=> 2-Amino-3-carboxymuconate semialdehyde (R04293). Non-enzymatic.
Step 7: Quinolinate <=> Nicotinate D-ribonucleotide. Reaction R03348 (nadC), as in step 3 of module M00115.
Step 8: Nicotinate D-ribonucleotide <=> Deamino-NAD+. Reaction R03005 (HYN43_025580, HYN43_011180, HYN43_004410), as in step 4 of module M00115.
Step 9: Deamino-NAD+ <=> NAD+. Reaction R00257 (HYN43_027630), as in step 5 of module M00115.

[Glucuronate degradation, glucuronate => pyruvate + glyceraldehyde-3P (module M00061, partly present)]
Step 1: D-Glucuronate <=> D-Fructuronate (R01482, EC 5.3.1.12). Catalysed by glucuronate isomerase: HYN43_009150.
Step 2: D-Fructuronate <=> D-Mannonate. Reaction R02454. No gene is listed for this step.
Step 3: D-Mannonate <=> 2-Dehydro-3-deoxy-D-gluconate. D-Mannonate <=> 2-Dehydro-3-deoxy-D-gluconate + H2O (R05606, EC 4.2.1.8). Catalysed by mannonate dehydratase: uxuA (HYN43_006035), uxuA (HYN43_010245).
Step 4: 2-Dehydro-3-deoxy-D-gluconate <=> 2-Dehydro-3-deoxy-6-phospho-D-gluconate. Reaction R01541 (HYN43_009155), as in step 4 of module M00631.
Step 5: 2-Dehydro-3-deoxy-6-phospho-D-gluconate <=> Pyruvate + D-Glyceraldehyde 3-phosphate. Reaction R05605 (HYN43_009160), as in step 5 of module M00631.

[Tyrosine degradation, tyrosine => homogentisate (module M00044, partly present)]
Step 1: L-Tyrosine <=> 3-(4-Hydroxyphenyl)pyruvate. L-Tyrosine + 2-Oxoglutarate <=> 3-(4-Hydroxyphenyl)pyruvate + L-Glutamate (R00734, EC 2.6.1.1, 2.6.1.9). Catalysed by aspartate aminotransferase: HYN43_004685, HYN43_008540, HYN43_026700; histidinol-phosphate aminotransferase: HYN43_006890, hisC.
Step 2: 3-(4-Hydroxyphenyl)pyruvate <=> Homogentisate. 3-(4-Hydroxyphenyl)pyruvate + Oxygen <=> Homogentisate + CO2 (R02521, EC 1.13.11.27). Catalysed by 4-hydroxyphenylpyruvate dioxygenase: hppD (HYN43_001320).
Step 3: Homogentisate <=> 4-Maleylacetoacetate. Homogentisate + Oxygen <=> 4-Maleylacetoacetate (R02519, EC 1.13.11.5). Catalysed by homogentisate 1,2-dioxygenase: HYN43_001325.
Step 4: 4-Maleylacetoacetate <=> 4-Fumarylacetoacetate. Reaction R03181. No gene is listed for this step.
Step 5: 4-Fumarylacetoacetate <=> Acetoacetate + Fumarate. Acetoacetate + Fumarate <=> 4-Fumarylacetoacetate + H2O (R01364, EC 3.7.1.2). Catalysed by fumarylacetoacetate (FAA) hydrolase: HYN43_001330.

[Pantothenate biosynthesis, valine/L-aspartate => pantothenate (module M00119, partly present)]
Step 1: L-Valine <=> 3-Methyl-2-oxobutanoic acid. Reaction R01214 (HYN43_017510, HYN43_019950), as in step 5 of module M00019.
Step 2: 3-Methyl-2-oxobutanoic acid <=> 2-Dehydropantoate. 5,10-Methylenetetrahydrofolate + 3-Methyl-2-oxobutanoic acid + H2O <=> Tetrahydrofolate + 2-Dehydropantoate (R01226, EC 2.1.2.11). Catalysed by 3-methyl-2-oxobutanoate hydroxymethyltransferase: panB (HYN43_028675).
Step 3: 2-Dehydropantoate <=> (R)-Pantoate. Reaction R02472. No gene is listed for this step.
Step 4: New starting compound: L-Aspartate <=> beta-Alanine. L-Aspartate <=> beta-Alanine + CO2 (R00489, EC 4.1.1.11). Catalysed by aspartate 1-decarboxylase: HYN43_021555.
Step 5: (R)-Pantoate + beta-Alanine <=> Pantothenate. ATP + (R)-Pantoate + beta-Alanine <=> AMP + Diphosphate + Pantothenate (R02473, EC 6.3.2.1). Catalysed by pantoate--beta-alanine ligase: HYN43_021560.

[Molybdenum cofactor biosynthesis, GTP => molybdenum cofactor (module M00880, partly present)]
Step 1: GTP <=> (8S)-3',8-Cyclo-7,8-dihydroguanosine 5'-triphosphate. GTP + S-Adenosyl-L-methionine + Reduced acceptor <=> (8S)-3',8-Cyclo-7,8-dihydroguanosine 5'-triphosphate + 5'-Deoxyadenosine + L-Methionine + Acceptor (R09394, EC 4.1.99.22). Catalysed by GTP 3',8-cyclase: moaA (HYN43_004870).
Step 2: (8S)-3',8-Cyclo-7,8-dihydroguanosine 5'-triphosphate <=> Precursor Z. (8S)-3',8-Cyclo-7,8-dihydroguanosine 5'-triphosphate + H2O <=> Precursor Z + Diphosphate (R11372, EC 4.6.1.17). Catalysed by cyclic pyranopterin monophosphate synthase: moaC (HYN43_004880).
Step 3: Precursor Z <=> Molybdopterin. Precursor Z + 2 Thiocarboxy-[sulfur-carrier protein] <=> Molybdopterin + 2 Sulfur-carrier protein (R09395, EC 2.8.1.12). Catalysed by molybdopterin synthase catalytic subunit: HYN43_004895.
Step 4: Molybdopterin <=> Adenylated molybdopterin. Reaction R09726. No gene is listed for this step.
Step 5: Adenylated molybdopterin <=> Molybdoenzyme molybdenum cofactor. Adenylated molybdopterin + Molybdate <=> Molybdoenzyme molybdenum cofactor + AMP + H2O (R09735, EC 2.10.1.1). Catalysed by molybdopterin molybdotransferase: HYN43_004875.

[Pyrimidine deoxyribonucleotide biosynthesis, UDP => dTTP (module M00938, partly present)]
Step 1: UDP <=> dUDP. Reaction R02018 (HYN43_025610, HYN43_027205, HYN43_027210), as in step 7 of module M00053.
Step 2: dUDP <=> dUTP. Reaction R02331 (HYN43_021215), as in step 8 of module M00053.
Step 3: dUTP <=> dUMP. Reaction R02100. No gene is listed for this step.
Step 4: dUMP <=> dTMP. dUMP + 5,10-Methylenetetrahydrofolate <=> Dihydrofolate + dTMP (R02101, EC 2.1.1.45). Catalysed by thymidylate synthase: HYN43_005015.
Step 5: dTMP <=> dTDP. Reaction R02094. No gene is listed for this step.
Step 6: dTDP <=> dTTP. ATP + dTDP <=> ADP + dTTP (R02093, EC 2.7.4.6). Catalysed by nucleoside-diphosphate kinase: HYN43_021215.

[UDP-MurNAc biosynthesis, Fru-6P => UDP-MurNAc (module M00995, partly present)]
Step 1: D-Fructose 6-phosphate <=> D-Glucosamine 6-phosphate. L-Glutamine + D-Fructose 6-phosphate <=> L-Glutamate + D-Glucosamine 6-phosphate (R00768, EC 2.6.1.16). Catalysed by glutamine---fructose-6-phosphate transaminase (isomerizing): glmS (HYN43_021575).
Step 2: D-Glucosamine 6-phosphate <=> alpha-D-Glucosamine 1-phosphate. Reaction R02060. No gene is listed for this step.
Step 3: alpha-D-Glucosamine 1-phosphate <=> N-Acetyl-alpha-D-glucosamine 1-phosphate. Reaction R05332. No gene is listed for this step.
Step 4: N-Acetyl-alpha-D-glucosamine 1-phosphate <=> UDP-N-acetyl-alpha-D-glucosamine. Reaction R00416. No gene is listed for this step.
Step 5: UDP-N-acetyl-alpha-D-glucosamine <=> UDP-N-acetyl-3-(1-carboxyvinyl)-D-glucosamine. Phosphoenolpyruvate + UDP-N-acetyl-alpha-D-glucosamine <=> UDP-N-acetyl-3-(1-carboxyvinyl)-D-glucosamine + Orthophosphate (R00660, EC 2.5.1.7). Catalysed by UDP-N-acetylglucosamine 1-carboxyvinyltransferase: murA (HYN43_005425).
Step 6: UDP-N-acetyl-3-(1-carboxyvinyl)-D-glucosamine <=> UDP-N-acetylmuramate. UDP-N-acetylmuramate + NAD+ <=> UDP-N-acetyl-3-(1-carboxyvinyl)-D-glucosamine + NADH + H+ (R03191, EC 1.3.1.98). Catalysed by UDP-N-acetylmuramate dehydrogenase: HYN43_000195. Alternatively: UDP-N-acetylmuramate + NADP+ <=> UDP-N-acetyl-3-(1-carboxyvinyl)-D-glucosamine + NADPH + H+ (R03192, EC 1.3.1.98). Catalysed by UDP-N-acetylmuramate dehydrogenase: HYN43_000195.

[CDP-Abe biosynthesis, Glc-1P => CDP-Abe (module M01030, partly present)]
Step 1: D-Glucose 1-phosphate <=> CDP-glucose. CTP + D-Glucose 1-phosphate <=> Diphosphate + CDP-glucose (R00956, EC 2.7.7.33). Catalysed by glucose-1-phosphate cytidylyltransferase: rfbF (HYN43_018235).
